Organism: Bos taurus
Category: Metabolite Pathway / Metabolic
Propagated by homology from SMP0016085

## Description
A triglyceride (TG, triacylglycerol, TAG, or triacylglyceride) is an ester derived from glycerol and three fatty acids. Triglycerides are the main constituents of body fat in humans and other animals, as well as vegetable fat. They are also present in the blood to enable the bidirectional transference of adipose fat and blood glucose from the liver, and are a major component of human skin oils. (Wikipedia) De novo biosynthesis of triglycerides is also known as the phosphatidic acid pathway, and it is mainly associated with the liver and adipose tissue. All membrane-localized enzymes are coloured dark green in the image. First, dihydroxyacetone phosphate (or glycerone phosphate) from glycolysis is used by the cytosolic enzyme glycerol-3-phosphate dehydrogenase [NAD(+)] to synthesize sn-glycerol 3-phosphate. Second, the mitochondrial outer membrane enzyme glycerol-3-phosphate acyltransferase esterifies an acyl-group to the sn-1 position of sn-glycerol 3-phosphate to form 1-acyl-sn-glycerol 3-phosphate (lysophosphatidic acid or LPA). The next three steps are localized to the endoplasmic reticulum membrane. The enzyme 1-acyl-sn-glycerol-3-phosphate acyltransferase converts LPA into phosphatidic acid (1,2-diacyl-sn-glycerol 3-phosphate) by esterifying an acyl-group to the sn-2 position of the glycerol backbone. Next, magnesium-dependent phosphatidate phosphatase catalyzes the conversion of phosphatidic acid into diacylglycerol. Last, the enzyme diacylglycerol O-acyltransferase synthesizes triacylglycerol from diacylglycerol and a fatty acyl-CoA.

## Reactions among these elements
1. Dihydroxyacetone phosphate + NADH => Glycerol 3-phosphate + NAD; enzyme: Glycerol-3-phosphate dehydrogenase [NAD(+)], cytoplasmic (GPD1)
2. Linoleoyl-CoA + Glycerol 3-phosphate => Coenzyme A + LysoPA(18:2(9Z,12Z)/0:0); enzyme: Glycerol-3-phosphate acyltransferase (GNPAT), glycerol-3-phosphate acyltransferase
3. LysoPA(18:2(9Z,12Z)/0:0) + Tetradecanoyl-CoA  => Coenzyme A + PA(18:2(9Z,12Z)/14:0); enzyme: 1-Acyl-sn-glycerol-3-phosphate acyltransferase
4. PA(18:2(9Z,12Z)/14:0) + Water => DG(18:2(9Z,12Z)/14:0/0:0) + Phosphate; enzyme: Phosphatidate phosphatase
5. DG(18:2(9Z,12Z)/14:0/0:0) + Arachidonyl-CoA => TG(18:2(9Z,12Z)/14:0/20:4(5Z,8Z,11Z,14Z))[iso6] + Coenzyme A; enzyme: Diacylglycerol O-acyltransferase

## Proteins
Glycerol-3-phosphate dehydrogenase [NAD(+)], cytoplasmic (GPD1, Q5EA88)

## Metabolites
Arachidonyl-CoA; Coenzyme A; DG(18:2(9Z,12Z)/14:0/0:0); Dihydroxyacetone phosphate; Glycerol 3-phosphate; Hydrogen Ion; Linoleoyl-CoA; LysoPA(18:2(9Z,12Z)/0:0); NAD; NADH; PA(18:2(9Z,12Z)/14:0); Phosphate; Tetradecanoyl-CoA ; TG(18:2(9Z,12Z)/14:0/20:4(5Z,8Z,11Z,14Z))[iso6]; Water

## References
PMID 16305752, PMID 16276094, PMID 11860120, PMID 19393038, PMID 11827942, PMID 12077321

Pathway: De Novo Triacylglycerol Biosynthesis TG(18:2(9Z,12Z)/14:0/20:4(5Z,8Z,11Z,14Z)) (SMP0150987)